MAG9 (Sahak212/metabolic_models): arsenate detoxification I
Organism: an organism or community that the file does not name
3 reactions and 33 genes.

- H2O + ATP → Phosphate + H+ + ADP in the cytosol. ATP phosphohydrolase (protein-secreting) (EC 7.6.2.2, 3.6.3.44), encoded by (contig_147_pilon_pilon_147496_149415 or contig_156_pilon_pilon_112299_114344 or contig_156_pilon_pilon_21389_22435 or contig_201_pilon_pilon_627558_628850 or contig_201_pilon_pilon_138498_137776 or contig_201_pilon_pilon_605922_605179 or contig_201_pilon_pilon_557997_558641 or contig_422_pilon_pilon_108565_106874 or contig_422_pilon_pilon_52904_53878 or contig_422_pilon_pilon_51942_52946 or contig_422_pilon_pilon_47320_48843 or contig_64_pilon_pilon_244377_245303 or contig_64_pilon_pilon_104545_103130 or contig_64_pilon_pilon_458354_459112) and (contig_156_pilon_pilon_157880_158623 or contig_24_pilon_pilon_174297_173551 or contig_52_pilon_pilon_2929_3675) and contig_201_pilon_pilon_172397_175198 and contig_201_pilon_pilon_19215_17779 and contig_64_pilon_pilon_298301_296790 and contig_64_pilon_pilon_295841_294453.
- H2O [cytosol] + ATP [cytosol] + Phosphate [extracellular space] → 2 Phosphate [cytosol] + H+ [cytosol] + ADP [cytosol]. phosphate-transporting ATPase (EC 7.3.2.1, 3.6.3.27), encoded by ((contig_147_pilon_pilon_147496_149415 or contig_156_pilon_pilon_112299_114344 or contig_156_pilon_pilon_21389_22435 or contig_201_pilon_pilon_138495_137773 or contig_201_pilon_pilon_764736_763981 or contig_201_pilon_pilon_19239_17761 or contig_422_pilon_pilon_52904_53878 or contig_422_pilon_pilon_108565_106874 or contig_422_pilon_pilon_51942_52946 or contig_64_pilon_pilon_459139_459843) and (contig_156_pilon_pilon_157880_158623 or contig_24_pilon_pilon_174297_173551 or contig_52_pilon_pilon_2929_3675)) or contig_201_pilon_pilon_206429_207433.
- H2O [cytosol] + ATP [cytosol] + fe3 [extracellular space] → Phosphate [cytosol] + H+ [cytosol] + ADP [cytosol] + fe3 [cytosol]. ATP phosphohydrolase (ferric-ion-transporting) (EC 3.6.3.30, 7.2.2.e), encoded by contig_156_pilon_pilon_112299_114344 or contig_201_pilon_pilon_138498_137776 or contig_422_pilon_pilon_108565_106874 or contig_422_pilon_pilon_47320_48843 or contig_64_pilon_pilon_244377_245303 or contig_64_pilon_pilon_104545_103130 or contig_147_pilon_pilon_149502_151325 or contig_201_pilon_pilon_272854_274812 or contig_24_pilon_pilon_144998_143463 or contig_422_pilon_pilon_205879_208281 or contig_422_pilon_pilon_275578_277344 or contig_422_pilon_pilon_92908_93888 or scaffold_413_pilon_pilon_95820_94741.